Genome-scale model of Yarrowia lipolytica W29 (yhong075-sketch/iyali26_gem): Amino sugar and nucleotide sugar metabolism
Organism: Yarrowia lipolytica
14 reactions and 20 genes.

1. ATP:D-glucosamine 6-phosphotransferase (R1946), EC 2.7.1.1, 2.7.1.-
   ATP + D-glucosamine -> H+_p+1 + ADP + alpha-D-glucosamine 6-phosphate  (cytoplasm)
   Genes: COBRAProtein414 or YALI1_E18539g or COBRAProtein971

2. glutamine-fructose-6-phosphate transaminase (R335), EC 2.6.1.16
   L-glutamine + D-fructose 6-phosphate + 2 H+_p+1 -> L-glutamate + alpha-D-glucosamine 6-phosphate  (cytoplasm)
   Genes: YALI1_B27874g

3. glucosamine-6-phosphate deaminase (R324), EC 3.5.99.6
   H2O + alpha-D-glucosamine 6-phosphate -> ammonium + D-fructose 6-phosphate + 2 H+_p+1  (cytoplasm)
   Genes: YALI1_C01965g

4. phosphoglucosamine mutase (R640), EC 5.4.2.10, 5.4.2.3
   alpha-D-glucosamine 1-phosphate + H+_p+1 <-> alpha-D-glucosamine 6-phosphate  (cytoplasm)
   Genes: YALI1_E35005g

5. N-acetylglucosamine-6-phosphate synthase (R561), EC 2.3.1.4
   acetyl-CoA + alpha-D-glucosamine 6-phosphate <-> coenzyme A + N-acetyl-D-glucosamine 6-phosphate  (cytoplasm)
   Genes: YALI1_D25450g

6. phosphoacetylglucosamine mutase (R632), EC 5.4.2.3
   N-acetyl-D-glucosamine 6-phosphate <-> N-acetyl-alpha-D-glucosamine 1-phosphate  (cytoplasm)
   Genes: YALI1_E35005g

7. UDP-N-acetylglucosamine diphosphorylase (R778), EC 2.7.7.23
   UTP + N-acetyl-alpha-D-glucosamine 1-phosphate <-> 2 H+_p+1 + diphosphate + UDP-N-acetyl-alpha-D-glucosamine  (cytoplasm)
   Genes: YALI1_E03762g

8. UTP:N-acetyl-alpha-D-glucosamine-1-phosphate uridylyltransferase (R2108), EC 2.7.7.23
   H+_p+1 + UTP + N-acetyl-alpha-D-glucosamine 1-phosphate -> diphosphate + UDP-N-acetyl-D-glucosamine  (cytoplasm)
   Genes: YALI1_E03762g

9. chitin synthase (R211), EC 2.4.1.16
   UDP-N-acetyl-alpha-D-glucosamine -> H+_p+1 + UDP + chitin  (cytoplasm)
   Genes: YALI1_B21313g or YALI1_D34288g or YALI1_D04055g or YALI1_C33406g or COBRAProtein239 or COBRAProtein240 or YALI1_F36415g

10. chitin deacetylase (R210), EC 3.5.1.41
   H2O [cytoplasm] + chitin [cytoplasm] -> H+_p+1 [cytoplasm] + acetate [cytoplasm] + chitosan [endosome]
   Genes: YALI1_F38476g

11. [1,4-(N-Acetyl-beta-D-glucosaminyl)]n glycanohydrolase (R2092), EC 3.2.1.14
   H2O + chitin -> N-Acetyl-D-Glucosamine  (cytoplasm)
   Genes: YALI1_A02198g or YALI1_D28351g or YALI1_F06904g

12. N-Acetyl-D-Glucosamine kinase (R2013), EC 2.7.1.162
   ATP + N-Acetyl-D-Glucosamine -> ADP + N-acetyl-D-glucosamine 6-phosphate  (cytoplasm)

13. N-Acetyl-D-glucosamine-6-phosphate amidohydrolase (R1947), EC 3.5.1.25
   H2O + N-acetyl-D-glucosamine 6-phosphate -> acetate + alpha-D-glucosamine 6-phosphate  (cytoplasm)
   Genes: YALI1_E23988g

14. N-Acetyl-D-glucosamine 1-phosphate 1,6-phosphomutase (R2109), EC 5.4.2.3
   N-acetyl-D-glucosamine 6-phosphate <-> N-acetyl-alpha-D-glucosamine 1-phosphate  (cytoplasm)
   Genes: YALI1_E35005g

Genes: YALI1_F38476g, YALI1_B21313g, YALI1_D34288g, YALI1_D04055g, YALI1_C33406g, COBRAProtein239, COBRAProtein240, YALI1_F36415g, YALI1_C01965g, YALI1_B27874g, YALI1_D25450g, YALI1_E35005g, YALI1_E03762g, COBRAProtein414, YALI1_E18539g, COBRAProtein971, YALI1_E23988g, YALI1_A02198g, YALI1_D28351g, YALI1_F06904g